A KEGG organism pathway
Organism: Canis lupus dingo (dingo) (Eukaryotes > Animals > Mammals > Carnivora)
Projected from a reference pathway through KEGG orthologs, so not all of it need apply to this organism.

Interactions and regulation (reference wiring, genes placed by orthology):
- Key: -> activation, -| inhibition, => induced expression, =| repressed expression, --- binding, -+- dissociation, ..> indirect effect, -/- lost interaction, ... state change.
- IL25 -> the complex of IL17RA + IL17RB
- the complex of IL17RA + IL17RB -> TRADD; the complex of TRAF6 + TRAF3IP2
- TRADD -> FADD
- FADD -> CASP3/CASP8
- the complex of TRAF6 + TRAF3IP2 -> NFKB1/RELA; FOS group (FOS, FOSB, JUN, JUND, FOSL1) (indirect effect)
- FOS group => IL5; IL13; CCL17
- NFKB1/RELA => IL5; IL13; CCL17
- TRAF3IP2 -> IL17A; IL17RA
- IL17A -> the complex of IL17RA + IL17RC
- the complex of IL17RA + IL17RC -> MAPK3/MAPK1/112669083 [ERK]; GSK3B (indirect effect)
- the complex of IL17RA + IL17RC --- TRAF3IP2
- TRAF3IP2 -> the complex of TRAF5 + TRAF2
- TRAF3IP2 -> TRAF6 (ubiquitination)
- TRAF6 -> the complex of MAP3K7 + TAB3 + TAB2; CEBPB
- TRAF6 -> MAPK14 group (MAPK14, MAPK13, MAPK11, MAPK12, MAPK10, MAPK9, MAPK8, MAPK3, MAPK1, MAPK4, MAPK6, MAPK7, MAPK15, 112669083 [ERK]) (indirect effect)
- the complex of MAP3K7 + TAB3 + TAB2 -> the complex of IKBKB + CHUK + IKBKG (phosphorylation)
- the complex of IKBKB + CHUK + IKBKG phosphorylates NFKBIA
- MAPK14 group -> FOS group
- FOS group => 112652148 [CXCL1_2_3]/112652150 [CXCL1_2_3]; CXCL8; CXCL10; 112655406 [CCL2]; 112655353 [CCL7]; CCL20; IL6; TNF; PTGS2; CSF3; CSF2; MUC5B/MUC5AC; S100A8; S100A9; LCN2; MMP1; 112671545 [MMP3]; MMP9; MMP13
- CEBPB => 112652148 [CXCL1_2_3]/112652150 [CXCL1_2_3]; CXCL8; CXCL10; 112655406 [CCL2]; 112655353 [CCL7]; CCL20; IL6; TNF; PTGS2; CSF3; CSF2; MUC5B/MUC5AC; S100A8; S100A9; LCN2; MMP1; 112671545 [MMP3]; MMP9; MMP13
- the complex of TRAF5 + TRAF2 -> ELAVL1/112653006 [ELAVL1]
- the complex of TRAF5 + TRAF2 -| SRSF1
- GSK3B -| CEBPB (phosphorylation)
- MAPK3/MAPK1/112669083 [ERK] -| CEBPB (phosphorylation)
- TRAF3 -| the complex of IL17RA + IL17RC
- the complex of TNFAIP3 + ANAPC5 -| TRAF6
- the complex of TNFAIP3 + ANAPC5 --- the complex of IL17RA + IL17RC
- TBK1 -| TRAF3IP2 (phosphorylation)
- NFKB1/RELA => 112652148 [CXCL1_2_3]/112652150 [CXCL1_2_3]; CXCL8; CXCL10; 112655406 [CCL2]; 112655353 [CCL7]; CCL20; IL6; TNF; PTGS2; CSF3; CSF2; MUC5B/MUC5AC; S100A8; S100A9; LCN2; MMP1; 112671545 [MMP3]; MMP9; MMP13
- NFKB1/RELA -+- NFKBIA
- IL17F -> the complex of IL17RA + IL17RC
- TRAF4 -| TRAF3IP2
- IKBKE -> TRAF3IP2 (phosphorylation)
- USP25 -| TRAF6; the complex of TRAF5 + TRAF2
- IL17C -> the complex of IL17RA + IL17RE
- the complex of IL17RA + IL17RE -> the complex of TRAF6 + TRAF3IP2
- the complex of TRAF6 + TRAF3IP2 -> NFKB1/RELA; FOS group (indirect effect)
- FOS group => IL1B; IFNG
- NFKB1/RELA => IL1B; IFNG
- IL17B -> IL17RB
- IL17RB -> the complex of TRAF6 + TRAF3IP2
- the complex of TRAF6 + TRAF3IP2 -> NFKB1/RELA; FOS group (indirect effect)

Genes:
- MMP1 (112671438): interstitial collagenase [K01388; EC 3.4.24.7]
- 112671545: stromelysin-1 [K01394; EC 3.4.24.17]
- MMP9 (112674054): matrix metalloproteinase-9 [K01403; EC 3.4.24.35]
- CASP3 (112675231): caspase-3 isoform X1 [K02187; EC 3.4.22.56]
- FADD (112663192): FAS-associated death domain protein isoform X1 [K02373]
- NFKB1 (112644595): nuclear factor NF-kappa-B p105 subunit isoform X3 [K02580]
- GSK3B (112677588): glycogen synthase kinase-3 beta isoform X3 [K03083; EC 2.7.11.26]
- TNF (112641287): tumor necrosis factor [K03156]
- TRADD (112646480): tumor necrosis factor receptor type 1-associated DEATH domain protein isoform X1 [K03171]
- TRAF2 (112677465): TNF receptor-associated factor 2 isoform X2 [K03173; EC 2.3.2.27]
- TRAF3 (112656934): TNF receptor-associated factor 3 isoform X1 [K03174]
- TRAF6 (112663495): TNF receptor-associated factor 6 [K03175; EC 2.3.2.27]
- ANAPC5 (112676514): anaphase-promoting complex subunit 5 isoform X1 [K03352]
- HSP90AB1 (112641656): heat shock protein HSP 90-beta [K04079]
- HSP90AA1 (112657069): heat shock protein HSP 90-alpha [K04079]
- 112659659: LOW QUALITY PROTEIN: heat shock protein HSP 90-beta-like [K04079]
- 112668821: LOW QUALITY PROTEIN: heat shock protein HSP 90-alpha-like [K04079]
- MAPK3 (112640050): mitogen-activated protein kinase 3 isoform X1 [K04371; EC 2.7.11.24]
- 112669083: mitogen-activated protein kinase 3-like [K04371; EC 2.7.11.24]
- MAPK1 (112677029): mitogen-activated protein kinase 1 [K04371; EC 2.7.11.24]
- FOS (112657374): protein c-Fos [K04379]
- CASP8 (112656364): caspase-8 isoform X1 [K04398; EC 3.4.22.61]
- TAB2 (112644286): TGF-beta-activated kinase 1 and MAP3K7-binding protein 2 isoform X2 [K04404]
- MAP3K7 (112658720): mitogen-activated protein kinase kinase kinase 7 isoform X1 [K04427; EC 2.7.11.25]
- MAPK10 (112645941): mitogen-activated protein kinase 10 isoform X1 [K04440; EC 2.7.11.24]
- MAPK9 (112659577): mitogen-activated protein kinase 9 isoform X1 [K04440; EC 2.7.11.24]
- MAPK8 (112671968): mitogen-activated protein kinase 8 isoform X3 [K04440; EC 2.7.11.24]
- MAPK14 (112641479): mitogen-activated protein kinase 14 isoform X1 [K04441; EC 2.7.11.24]
- MAPK13 (112641481): mitogen-activated protein kinase 13 [K04441; EC 2.7.11.24]
- MAPK11 (112665560): mitogen-activated protein kinase 11 isoform X3 [K04441; EC 2.7.11.24]
- MAPK12 (112665622): mitogen-activated protein kinase 12 isoform X2 [K04441; EC 2.7.11.24]
- JUN (112647115): transcription factor Jun [K04448]
- JUND (112666741): transcription factor JunD [K04449]
- MAPK7 (112647275): mitogen-activated protein kinase 7 isoform X1 [K04464; EC 2.7.11.24]
- CHUK (112672189): inhibitor of nuclear factor kappa-B kinase subunit alpha isoform X1 [K04467; EC 2.7.11.10]
- FOSL1 (112659405): fos-related antigen 1 isoform X1 [K04502]
- IL1B (112664386): interleukin-1 beta [K04519]
- IFNG (112677888): interferon gamma [K04687]
- NFKBIA (112657364): NF-kappa-B inhibitor alpha [K04734]
- RELA (112659193): transcription factor p65 isoform X1 [K04735]
- IL17RA (112668970): interleukin-17 receptor A isoform X1 [K05164]
- IL17RB (112665925): interleukin-17 receptor B isoform X1 [K05165]
- IL17RC (112662026): interleukin-17 receptor C isoform X1 [K05166]
- IL17RE (112661988): interleukin-17 receptor E isoform X4 [K05168]
- IL6 (112670562): interleukin-6 [K05405]
- TBK1 (112677914): serine/threonine-protein kinase TBK1 isoform X2 [K05410; EC 2.7.11.10]
- CSF3 (112655620): granulocyte colony-stimulating factor [K05423]
- CSF2 (112650098): granulocyte-macrophage colony-stimulating factor [K05427]
- IL5 (112650471): interleukin-5 [K05428]
- IL13 (112649805): interleukin-13 [K05435]
- IL17A (112641209): interleukin-17A [K05489]
- IL17B (112651597): interleukin-17B [K05490]
- IL17C (112647552): interleukin-17C [K05491]
- IL17D (112669552): interleukin-17D isoform X1 [K05492]
- IL25 (112657002): interleukin-25 [K05493]
- IL17F (112641211): interleukin-17F [K05494]
- 112652148: growth-regulated protein homolog gamma-like isoform X1 [K05505]
- 112652150: growth-regulated protein homolog gamma-like isoform X2 [K05505]
- 112655353: C-C motif chemokine 7-like [K05509]
- MAPK4 (112648143): mitogen-activated protein kinase 4 isoform X1 [K06855; EC 2.7.11.24]
- MAPK6 (112675921): mitogen-activated protein kinase 6 [K06855; EC 2.7.11.24]
- IKBKB (112656000): inhibitor of nuclear factor kappa-B kinase subunit beta isoform X2 [K07209; EC 2.7.11.10]
- IKBKG (112668352): NF-kappa-B essential modulator isoform X6 [K07210]
- IKBKE (112643194): inhibitor of nuclear factor kappa-B kinase subunit epsilon isoform X3 [K07211; EC 2.7.11.10]
- MMP13 (112671435): matrix metalloproteinase-13 (collagenase 3) [K07994; EC 3.4.24.-]
- FOSB (112645298): protein FosB isoform X1 [K09029]
- HSP90B1 (112654292): endoplasmin [K09487]
- TRAF4 (112677650): TNF receptor-associated factor 4 [K09848]
- TRAF5 (112648366): TNF receptor-associated factor 5 [K09849]
- CXCL8 (112652282): interleukin-8 [K10030]
- CEBPB (112674111): CCAAT/enhancer-binding protein beta [K10048]
- USP25 (112661931): ubiquitin carboxyl-terminal hydrolase 25 isoform X1 [K11849; EC 3.4.19.12]
- TNFAIP3 (112644182): tumor necrosis factor alpha-induced protein 3 isoform X1 [K11859; EC 3.4.19.12]
- PTGS2 (112648518): prostaglandin G/H synthase 2 [K11987; EC 1.14.99.1]
- CXCL10 (112647088): C-X-C motif chemokine 10 [K12671]
- TAB3 (112654742): TGF-beta-activated kinase 1 and MAP3K7-binding protein 3 isoform X1 [K12793]
- SRSF1 (112655541): serine/arginine-rich splicing factor 1 [K12890]
- 112653006: ELAV-like protein 1 [K13088]
- ELAVL1 (112666411): ELAV-like protein 1 [K13088]
- MUC5B (112663096): mucin-5 [K13908]
- MUC5AC (112663245): mucin-5 [K13908]
- 112655406: C-C motif chemokine 2 [K14624]
- CCL20 (112669842): C-C motif chemokine 20 isoform X1 [K14625]
- MAPK15 (112662172): mitogen-activated protein kinase 15 isoform X2 [K19603; EC 2.7.11.24]
- CCL17 (112660363): C-C motif chemokine 17 [K21083]
- TRAF3IP2 (112658472): adaptor protein CIKS [K21124]
- S100A8 (112647769): protein S100-A8 [K21127]
- S100A9 (112647772): protein S100-A9 [K21128]
- LCN2 (112677260): lipocalin 2 [K21129]

This pathway is IL-17 signaling pathway - Canis lupus dingo (dingo).
KEGG pathway clud04657
Class: Organismal Systems > Immune system
